Path2Models BMID000000142588: Glycerophospholipid metabolism
Organism: Terriglobus roseus (strain DSM 18391 / NRRL B-41598 / KBS 63)
17 reactions and 18 genes.
The model assigns no subsystems; reactions are grouped by the KEGG pathway of their KEGG reaction, so a group may be only a fragment of its pathway. Arrows are two-way because the pipeline did not curate directions.

reaction | equation | compartment | EC | gene rule | PMID
MNXR58187_i: CDP-diacylglycerol:L-serine 3-phosphatidyltransferase | H(+) + CMP + 3-sn-phosphatidyl-L-serine <-> a CDP-diacylglycerol + L-serine | intracellular | 2.7.8.8 | Terro_3412 | -
MNXR5890_i: CTP:phosphatidate cytidyltransferase | H(+) + diphosphate(3-) + a CDP-diacylglycerol <-> H(+) + a 1,2-diacylglycerol-3-phosphate + CTP(3-) | intracellular | 2.7.7.41 | Terro_0928 | -
MNXR7806_i: acyl-CoA:1-acyl-sn-glycerol-3-phosphate 2-O-acyltransferase | a 1,2-diacylglycerol-3-phosphate + CoA <-> 1-acyl-sn-glycerol 3-phosphate + acyl-CoA | intracellular | 2.3.1.51 | Terro_3771 or Terro_3830 or Terro_4373 | -
MNXR6027_i: acyl-CoA:sn-glycerol-3-phosphate 1-O-acyltransferase | CoA + 1-acyl-sn-glycerol 3-phosphate <-> acyl-CoA + sn-glycerol 3-phosphate(2-) | intracellular | 2.3.1.15 | Terro_0947 or Terro_4074 | -
MNXR59313_i: Phosphatidylglycerol cholinephosphohydrolase | H2O + sn-glycerol 3-phosphate(2-) <-> H(+) + 1,2-diacyl-sn-glycerol + sn-glycerol 3-phosphate(2-) | intracellular | 3.1.4.3 | Terro_2890 | -
MNXR26277_i: Phosphatidylcholine cholinephosphohydrolase | H(+) + choline phosphate + 1,2-diacyl-sn-glycerol <-> a 1,2-diacyl-sn-glycero-3-phosphocholine + H2O | intracellular | 3.1.4.3 | Terro_2890 | -
MNXR56065_i: Phosphatidylethanolamine ethanolaminephosphohydrolase | H2O + sn-glycero-3-phosphoethanolamine zwitterion <-> phosphoethanolamine + 1,2-diacyl-sn-glycerol | intracellular | 3.1.4.3 | Terro_2890 | -
MNXR2803_i: sn-Glycero-3-phosphoethanolamine glycerophosphohydrolase | H2O + sn-glycero-3-phosphoethanolamine zwitterion <-> H(+) + ethanolamine + sn-glycerol 3-phosphate(2-) | intracellular | 3.1.4.2, 3.1.4.46 | Terro_0325 or Terro_3733 | -
MNXR1921_i: ethanolamine ammonia-lyase (acetaldehyde-forming) | NH4(+) + acetaldehyde <-> ethanolamine | intracellular | 4.3.1.7 | Terro_1285 or Terro_1286 | -
MNXR57369_i: L-1-phosphatidylethanolamine:L-serine phosphatidyltransferase | ethanolamine + 3-sn-phosphatidyl-L-serine <-> sn-glycero-3-phosphoethanolamine zwitterion + L-serine | intracellular | 2.7.8.29 | Terro_3411 | -
MNXR56304_i: Phsophatidyl-L-serine carboxy-lyase | H(+) + 3-sn-phosphatidyl-L-serine <-> CO(2) + sn-glycero-3-phosphoethanolamine zwitterion | intracellular | 4.1.1.65 | Terro_3411 | -
MNXR2438_i: sn-Glycerol-3-phosphate:NAD+ 2-oxidoreductase | H(+) + NADH(2-) + glycerone phosphate <-> sn-glycerol 3-phosphate(2-) + NAD(+) | intracellular | 1.1.1.261, 1.1.1.8, 1.1.1.94 | Terro_0946 | -
MNXR2439_i: sn-Glycerol-3-phosphate:NADP+ 2-oxidoreductase | H(+) + NADPH + glycerone phosphate <-> NADP(+) + sn-glycerol 3-phosphate(2-) | intracellular | 1.1.1.261, 1.1.1.94 | Terro_0946 | -
MNXR55514_i: sn-Glycerol-3-phosphate:(acceptor) 2-oxidoreductase | H(+) + sn-glycerol 3-phosphate(2-) + FAD <-> H(+) + FADH2 + glycerone phosphate | intracellular | 1.1.5.3, 1.1.99.5 | Terro_0073 | -
MNXR56093_i: Phosphatidylglycerophosphate phosphohydrolase | H2O + 3-(3-sn-phosphatidyl)-sn-glycerol 1-phosphate <-> sn-glycerol 3-phosphate(2-) + phosphate | intracellular | 3.1.3.27 | Terro_0950 | -
MNXR2802_i: sn-Glycero-3-phosphocholine glycerophosphohydrolase | H2O + L-alpha-glycerophosphocholine <-> H(+) + sn-glycerol 3-phosphate(2-) + choline | intracellular | 3.1.4.2, 3.1.4.46 | Terro_0325 or Terro_3733 | -
MNXR1099_i: CDP-diacylglycerol:sn-glycerol-3-phosphate 3-phosphatidyltransferase | H(+) + CMP + 3-(3-sn-phosphatidyl)-sn-glycerol 1-phosphate <-> a CDP-diacylglycerol + sn-glycerol 3-phosphate(2-) | intracellular | 2.7.8.5 | Terro_2785 or Terro_4154 | -

Genes: Terro_3412, Terro_3771, Terro_3830, Terro_4373, Terro_0947, Terro_4074, Terro_2890, Terro_0325, Terro_3733, Terro_0946, Terro_0073, Terro_1285, Terro_1286, Terro_0950, Terro_0928, Terro_3411, Terro_2785, Terro_4154